One subsystem of E. coli iJR904 (bioasp/meneco-pp), a genome-scale metabolic model of an organism or community that the file does not name: 123 reactions.
The model file names no subsystems; reactions are grouped by the subsystem or pathway that their identifiers have in BiGG, VMH, KEGG or MetaCyc, so a group may be only a fragment of its pathway.

1. 2-dehydro-D-gluconate reductase (NADH)
   2-Dehydro-D-gluconate + H+ + Nicotinamide adenine dinucleotide - reduced → D-Gluconate + Nicotinamide adenine dinucleotide  (cytosol)

2. 5-dehydro-D-gluconate reductase, EC 1.1.1, 1.1.1.69
   5-Dehydro-D-gluconate + H+ + Nicotinamide adenine dinucleotide phosphate - reduced ⇌ Nicotinamide adenine dinucleotide phosphate + D-Gluconate  (cytosol)

3. 2-dehydro-D-gluconate reductase (NADPH), EC 1.1.1.215
   2-Dehydro-D-gluconate + H+ + Nicotinamide adenine dinucleotide phosphate - reduced → Nicotinamide adenine dinucleotide phosphate + D-Gluconate  (cytosol)

4. 3-hydroxycinnamate hydroxylase, EC 1.14.13.127
   3-hydroxycinnamic acid + H+ + Nicotinamide adenine dinucleotide - reduced + O2 → 2,3-dihydroxicinnamic acid + H2O + Nicotinamide adenine dinucleotide  (cytosol)

5. 2,3-dihydroxycinnamate 1,2-dioxygenase, EC 1.13.11.16
   2,3-dihydroxicinnamic acid + O2 → H+ + 2-hydroxy-6-ketononatrienedioate  (cytosol)

6. 2-hydroxy-6-ketononotrienedioate hydrolase, EC 3.7.1.14
   H2O + 2-hydroxy-6-ketononatrienedioate → H+ + 2-Oxopent-4-enoate + Fumarate  (cytosol)

7. 3-(3-hydroxy-phenyl)propionate hydroxylase, EC 1.14.13.127
   3-(3-hydroxy-phenyl)propionate + H+ + Nicotinamide adenine dinucleotide - reduced + O2 → H2O + Nicotinamide adenine dinucleotide + 3-(2,3-Dihydroxyphenyl)propanoate  (cytosol)

8. Arabinose-5-phosphate isomerase, EC 5.3.1.13
   ru5p-D ⇌ D-Arabinose 5-phosphate  (cytosol)

9. Alpha-amylase
   1,4-alpha-D-glucan → Maltohexaose  (cytosol)

10. Amylomaltase (maltohexaose), EC 2.4.1.25
   Maltose C12H22O11 + Maltohexaose → glc-D + Maltoheptaose  (cytosol)

11. Xylose isomerase, EC 5.3.1.5
   glc-D ⇌ D-Fructose  (cytosol)

12. Maltodextrin glucosidase (maltoheptaose), EC 3.2.1.20
   H2O + Maltoheptaose → Maltohexaose + glc-D  (cytosol)

13. Maltodextrin glucosidase (maltohexaose), EC 3.2.1.20
   H2O + Maltohexaose → glc-D + Maltopentaose  (cytosol)

14. Amylomaltase (maltopentaose), EC 2.4.1.25
   Maltose C12H22O11 + Maltopentaose → Maltohexaose + glc-D  (cytosol)

15. Maltodextrin phosphorylase (maltohexaose), EC 2.4.1.1
   Maltohexaose + Phosphate ⇌ D-Glucose 1-phosphate + Maltopentaose  (cytosol)

16. Maltodextrin phosphorylase (maltoheptaose), EC 2.4.1.1
   Maltoheptaose + Phosphate ⇌ Maltohexaose + D-Glucose 1-phosphate  (cytosol)

17. UDPglucose--hexose-1-phosphate uridylyltransferase, EC 2.7.7.12
   Alpha-D-Galactose 1-phosphate + UDPglucose ⇌ D-Glucose 1-phosphate + UDPgalactose  (cytosol)

18. UDPglucose 4-epimerase, EC 5.1.3.2
   UDPglucose ⇌ UDPgalactose  (cytosol)

19. Maltodextrin glucosidase (maltopentaose), EC 3.2.1.20, 3.2.1.74
   H2O + Maltopentaose → Maltotetraose + glc-D  (cytosol)

20. Amylomaltase (maltotetraose), EC 2.4.1.25
   Maltose C12H22O11 + Maltotetraose → glc-D + Maltopentaose  (cytosol)

21. Maltodextrin glucosidase (maltotetraose)
   H2O + Maltotetraose → Maltotriose C18H32O16 + glc-D  (cytosol)

22. Maltodextrin glucosidase (maltotriose), EC 3.2.1.20
   H2O + Maltotriose C18H32O16 → glc-D + Maltose C12H22O11  (cytosol)

23. Maltose O-acetyltransferase, EC 2.3.1.79
   Acetyl-CoA + Maltose C12H22O11 ⇌ Acetyl-maltose + Coenzyme A  (cytosol)

24. Alpha-amylase (periplasm)
   1,4-alpha-D-glucan → Maltohexaose  (periplasm)

25. Arbutin 6-phosphate glucohydrolase, EC 3.2.1.86
   Arbutin 6-phosphate + H2O → D-Glucose 6-phosphate + Hydroquinone  (cytosol)

26. Fructoselysine phosphate deglycase
   Fructoselysine Phosphate + H2O ⇌ D-Glucose 6-phosphate + lys-L  (cytosol)

27. Acetyl-CoA:acetoacetyl-CoA transferase, EC 2.8.3.8, 2.8.3.9
   Acetoacetate + Acetyl-CoA → Acetate + Acetoacetyl-CoA  (cytosol)

28. N-acetyl-D-glucosamine 1-phosphatase (periplasm), EC 3.1.3.10
   N-Acetyl-D-glucosamine 1-phosphate + H2O → Phosphate + N-Acetyl-D-glucosamine  (periplasm)

29. N-acetylmuramate 6-phosphate hydrolase, EC 4.2.1.126
   N-acetylmuramate 6-phosphate + H2O → lac-D + N-Acetyl-D-glucosamine 6-phosphate  (cytosol)

30. N-acetylmannosamine 6-phosphate epimerase, EC 5.1.3.9
   N-Acetyl-D-mannosamine 6-phosphate ⇌ N-Acetyl-D-glucosamine 6-phosphate  (cytosol)

31. Alcohol dehydrogenase (glycerol), EC 1.1.1.21, 1.1.1.72
   D-Glyceraldehyde + H+ + Nicotinamide adenine dinucleotide - reduced ⇌ Nicotinamide adenine dinucleotide + Glycerol  (cytosol)

32. Glycerol dehydrogenase, EC 1.1.1.6
   Glycerol + Nicotinamide adenine dinucleotide → H+ + Dihydroxyacetone + Nicotinamide adenine dinucleotide - reduced  (cytosol)

33. Dihydroxyacetone phosphotransferase, EC 2.7.1.121
   Dihydroxyacetone + Phosphoenolpyruvate → Pyruvate + Dihydroxyacetone phosphate  (cytosol)

34. Glycerol-3-phosphate dehydrogenase (NADP), EC 1.1.1.94
   Glycerol 3-phosphate + Nicotinamide adenine dinucleotide phosphate ⇌ H+ + Nicotinamide adenine dinucleotide phosphate - reduced + Dihydroxyacetone phosphate  (cytosol)

35. Tagatose-bisphosphate aldolase, EC 4.1.2.40
   tagdp-D ⇌ Glyceraldehyde 3-phosphate + Dihydroxyacetone phosphate  (cytosol)

36. 2-dehydro-3-deoxy-6-phosphogalactonate aldolase, EC 4.1.2.21, 4.1.2.55
   2-Dehydro-3-deoxy-D-galactonate 6-phosphate ⇌ Pyruvate + Glyceraldehyde 3-phosphate  (cytosol)

37. Methylisocitrate lyase, EC 4.1.3.30
   Methylisocitrate ⇌ Pyruvate + Succinate  (cytosol)

38. Propanoyl-CoA: succinate CoA-transferase, EC 2.8.3.1
   Propanoyl-CoA + Succinate → Succinyl-CoA + Propionate (n-C3:0)  (cytosol)

39. Acetate-CoA ligase (ADP-forming), EC 6.2.1.13
   ATP C10H12N5O13P3 + Coenzyme A + Propionate (n-C3:0) → ADP C10H12N5O10P2 + Propanoyl-CoA + Phosphate  (cytosol)

40. Phosphate acetyltransferase, EC 2.3.1.222, 2.3.1.8
   Phosphate + Propanoyl-CoA → Propanoyl phosphate + Coenzyme A  (cytosol)

41. Methylmalonyl-CoA mutase, EC 5.4.99.2
   Succinyl-CoA → (R)-Methylmalonyl-CoA  (cytosol)

42. Methylmalonyl-CoA epimerase, EC 5.1.99.1
   (R)-Methylmalonyl-CoA ⇌ (S)-Methylmalonyl-CoA  (cytosol)

43. Glycerol kinase, EC 2.7.1.30
   ATP C10H12N5O13P3 + Glycerol → ADP C10H12N5O10P2 + H+ + Glycerol 3-phosphate  (cytosol)

44. Glycerol-3-phosphatase, EC 3.1.3.2, 3.1.3.21
   Glycerol 3-phosphate + H2O → Phosphate + Glycerol  (cytosol)

45. Aldehyde dehydrogenase (propanal, NADP)
   H2O + Nicotinamide adenine dinucleotide phosphate + Propanal → 2 H+ + Nicotinamide adenine dinucleotide phosphate - reduced + Propionate (n-C3:0)  (cytosol)

46. Allose kinase, EC 2.7.1.55
   all-D + ATP C10H12N5O13P3 → ADP C10H12N5O10P2 + H+ + D-Allose 6-phosphate  (cytosol)

47. Allulose 6-phosphate epimerase, EC 5.1.3, 5.1.3.-
   Allulose 6-phosphate ⇌ D-Fructose 6-phosphate  (cytosol)

48. D-fructose 6-phosphate phosphatase
   D-Fructose 6-phosphate + H2O → Phosphate + D-Fructose  (cytosol)

49. Mannitol-1-phosphate 5-dehydrogenase, EC 1.1.1.17
   D-Mannitol 1-phosphate + Nicotinamide adenine dinucleotide ⇌ H+ + D-Fructose 6-phosphate + Nicotinamide adenine dinucleotide - reduced  (cytosol)

50. N-acetyl-D-mannosamine kinase, EC 2.7.1.60
   N-Acetyl-D-mannosamine + ATP C10H12N5O13P3 → ADP C10H12N5O10P2 + H+ + N-Acetyl-D-mannosamine 6-phosphate  (cytosol)

51. L-arabinose isomerase, EC 5.3.1.4, 5.3.1.5
   arab-L ⇌ rbl-L  (cytosol)

52. Acetyl-CoA:butyrate-CoA transferase, EC 2.8.3.8
   Acetyl-CoA + Butyrate (n-C4:0) → Acetate + Butanoyl-CoA  (cytosol)

53. Cytidine hydrolase, EC 3.2.2.3, 3.2.2.8
   Cytidine + H2O → Cytosine + rib-D  (cytosol)

54. 2,3-dihydroxycinnamate dehydrogenase, EC 1.3.1.87
   Cis-3-(3-carboxyethenyl)-3,5-cyclohexadiene-1,2-diol + Nicotinamide adenine dinucleotide → H+ + 2,3-dihydroxicinnamic acid + Nicotinamide adenine dinucleotide - reduced  (cytosol)

55. 2,5-diketo-D-gluconate reductase
   2,5-diketo-D-gluconate + H+ + Nicotinamide adenine dinucleotide phosphate - reduced → Nicotinamide adenine dinucleotide phosphate + 2-Dehydro-L-gulonate  (cytosol)

56. 2-dehydro-L-gulonate reductase (NADH)
   2-Dehydro-L-gulonate + H+ + Nicotinamide adenine dinucleotide - reduced → idon-L + Nicotinamide adenine dinucleotide  (cytosol)

57. 2-dehydro-L-gulonate reductase (NADPH)
   2-Dehydro-L-gulonate + H+ + Nicotinamide adenine dinucleotide phosphate - reduced → Nicotinamide adenine dinucleotide phosphate + idon-L  (cytosol)

58. 2,5-diketo-D-gluconate reductase (NADH)
   2,5-diketo-D-gluconate + H+ + Nicotinamide adenine dinucleotide - reduced → 5-Dehydro-D-gluconate + Nicotinamide adenine dinucleotide  (cytosol)

59. L-indonate 5-dehydrogenase (NADP), EC 1.1.1.264
   5-Dehydro-D-gluconate + H+ + Nicotinamide adenine dinucleotide phosphate - reduced → Nicotinamide adenine dinucleotide phosphate + idon-L  (cytosol)

60. 2,3 dioxo-L-gulonate reductase, EC 1.1.1.130
   2,3-Dioxo-L-gulonate + H+ + Nicotinamide adenine dinucleotide - reduced → 3-Dehydro-L-gulonate + Nicotinamide adenine dinucleotide  (cytosol)

61. 3-keto-L-gulonate kinase, EC 2.7.1.53
   3-Dehydro-L-gulonate + ATP C10H12N5O13P3 → ADP C10H12N5O10P2 + H+ + 3-keto-L-gulonate-6-phosphate  (cytosol)

62. 3-keto-L-gulonate 6-phosphate decarboxylase, EC 4.1.1.85
   3-keto-L-gulonate-6-phosphate + H+ → CO2 + xu5p-L  (cytosol)

63. L-xylulose 5-phosphate 3-epimerase, EC 5.-.-.-, 5.1.3.22
   xu5p-L → ru5p-L  (cytosol)

64. L-fucose isomerase, EC 5.3.1.3
   fuc-L ⇌ fcl-L  (cytosol)

65. L-fuculokinase, EC 2.7.1.51
   ATP C10H12N5O13P3 + fcl-L → ADP C10H12N5O10P2 + H+ + L-Fuculose 1-phosphate  (cytosol)

66. Fructose-1-phosphate kinase, EC 2.7.1.56
   ATP C10H12N5O13P3 + D-Fructose 1-phosphate → ADP C10H12N5O10P2 + H+ + D-Fructose 1,6-bisphosphate  (cytosol)

67. Fructoselysine 3-epimerase
   Psicoselysine ⇌ Fructoselysine  (cytosol)

68. Fructoselysine Kinase
   ATP C10H12N5O13P3 + Fructoselysine → ADP C10H12N5O10P2 + H+ + Fructoselysine Phosphate  (cytosol)

69. Glycerol 2-phosphate phosphatase (periplasmic), EC 3.1.3.19
   Glycerol 2-phosphate + H2O → Phosphate + Glycerol  (periplasm)

70. Glucosamine-6-phosphate deaminase, EC 3.5.99.6
   D-Glucosamine 6-phosphate + H2O → Ammonium + D-Fructose 6-phosphate  (cytosol)

71. L-galactonate oxidoreductase, EC 1.1.1.
   galctn-L + Nicotinamide adenine dinucleotide → H+ + D-Tagaturonate + Nicotinamide adenine dinucleotide - reduced  (cytosol)

72. Glucuronate isomerase (D-galacturonate), EC 5.3.1.12
   D-Galacturonate ⇌ D-Tagaturonate  (cytosol)

73. Galactonate dehydratase, EC 4.2.1.140, 4.2.1.6
   galctn-D → 2-Dehydro-3-deoxy-D-galactonate + H2O  (cytosol)

74. 2-dehydro-3-deoxygalactonokinase, EC 2.7.1.178, 2.7.1.58
   2-Dehydro-3-deoxy-D-galactonate + ATP C10H12N5O13P3 → ADP C10H12N5O10P2 + H+ + 2-Dehydro-3-deoxy-D-galactonate 6-phosphate  (cytosol)

75. Gamma-glutamyl-gamma-aminobutyric acid hydrolase, EC 3.5.1.94
   Gamma-glutamyl-gamma aminobutyric acid + H2O → glu-L + 4-Aminobutanoate  (cytosol)

76. Gamma glutamyl putrescine synthase, EC 6.3.1.11
   ATP C10H12N5O13P3 + glu-L + Putrescine → ADP C10H12N5O10P2 + H+ + Gamma-glutamyl-putrescine + Phosphate  (cytosol)

77. 5-dehydro-4-deoxyglucarate aldolase, EC 4.1.2.20
   5-Dehydro-4-deoxy-D-glucarate → Pyruvate + 2-Hydroxy-3-oxopropanoate  (cytosol)

78. Hydroxypyruvate isomerase, EC 5.3.1.22
   Hydroxypyruvate ⇌ 2-Hydroxy-3-oxopropanoate  (cytosol)

79. Tartronate semialdehyde reductase, EC 1.1.1, 1.1.1.60
   2-Hydroxy-3-oxopropanoate + H+ + Nicotinamide adenine dinucleotide - reduced ⇌ Nicotinamide adenine dinucleotide + (R)-Glycerate  (cytosol)

80. Glucuronate isomerase (D-glucuronate), EC 5.3.1.12
   D-Glucuronate ⇌ D-Fructuronate  (cytosol)

81. 2-hydroxy-6-ketonona-2,4-dienedioic acid hydrolase, EC 3.7.1.14
   H2O + 2-Hydroxy-6-oxonona-2,4-diene-1,9-dioate → Succinate + H+ + 2-Oxopent-4-enoate  (cytosol)

82. 4-hydroxy-2-oxopentanoate aldolase, EC 4.1.2, 4.1.2.n4, 4.1.3.39
   4-Hydroxy-2-oxopentanoate → Pyruvate + Acetaldehyde  (cytosol)

83. Aldehyde dehydrogenase (acetaldehyde, NAD), EC 1.2.1.3, 1.2.1.5
   Acetaldehyde + H2O + Nicotinamide adenine dinucleotide → Acetate + 2 H+ + Nicotinamide adenine dinucleotide - reduced  (cytosol)

84. Aldehyde dehydrogenase (acetaldehyde, NADP), EC 1.2.1.-, 1.2.1.4, 1.2.1.5
   Acetaldehyde + H2O + Nicotinamide adenine dinucleotide phosphate → Acetate + 2 H+ + Nicotinamide adenine dinucleotide phosphate - reduced  (cytosol)

85. Hydroxypyruvate reductase (NADH), EC 1.1.1.26, 1.1.1.29, 1.1.1.81
   H+ + Hydroxypyruvate + Nicotinamide adenine dinucleotide - reduced → Nicotinamide adenine dinucleotide + (R)-Glycerate  (cytosol)

86. Hydroxypyruvate reductase (NADPH), EC 1.1.1, 1.1.1.79, 1.1.1.81
   H+ + Hydroxypyruvate + Nicotinamide adenine dinucleotide phosphate - reduced → Nicotinamide adenine dinucleotide phosphate + (R)-Glycerate  (cytosol)

87. Acetyl-CoA:hexanoate-CoA transferase, EC 2.8.3.8
   Acetyl-CoA + Hexanoate (n-C6:0) → Acetate + Hexanoyl-CoA (n-C6:0CoA)  (cytosol)

88. B-galactosidase, EC 3.2.1.108, 3.2.1.23
   H2O + Lactose C12H22O11 → D-Galactose + glc-D  (cytosol)

89. Galactokinase, EC 2.7.1.6
   ATP C10H12N5O13P3 + D-Galactose ⇌ ADP C10H12N5O10P2 + H+ + Alpha-D-Galactose 1-phosphate  (cytosol)

90. Lactaldehyde dehydrogenase, EC 1.2.1.22
   H2O + lald-L + Nicotinamide adenine dinucleotide → 2 H+ + lac-L + Nicotinamide adenine dinucleotide - reduced  (cytosol)

91. Lacaldehyde reductase (S-propane-1,2-diol forming), EC 1.1.1.77
   H+ + lald-L + Nicotinamide adenine dinucleotide - reduced ⇌ (S)-Propane-1,2-diol + Nicotinamide adenine dinucleotide  (cytosol)

92. Lyxose isomerase, EC 5.3.1.-
   lyx-L → xylu-L  (cytosol)

93. Malate decarboxylating oxidoreductase (decarboxylating), EC 1.1.1.83
   mal-D + Nicotinamide adenine dinucleotide → Pyruvate + CO2 + Nicotinamide adenine dinucleotide - reduced  (cytosol)

94. 2-O-alpha-mannosyl-6-phosphate-D-glycerate hydrolase, EC 3.2.1.170
   H2O + 2(alpha-D-Mannosyl-6-phosphate)-D-glycerate → D-Mannose 6-phosphate + (R)-Glycerate  (cytosol)

95. Mannose 6-phosphate phosphatase
   H2O + D-Mannose 6-phosphate → Phosphate + D-Mannose  (cytosol)

96. Hexokinase (D-mannose:ATP), EC 2.7.1.1, 2.7.1.7
   ATP C10H12N5O13P3 + D-Mannose → ADP C10H12N5O10P2 + H+ + D-Mannose 6-phosphate  (cytosol)

97. Phosphomannomutase, EC 5.4.2.8
   D-Mannose 1-phosphate ⇌ D-Mannose 6-phosphate  (cytosol)

98. D-mannonate hydrolyase, EC 4.2.1.8
   D-Mannonate → 2-Dehydro-3-deoxy-D-gluconate + H2O  (cytosol)

99. 2-dehydro-3-deoxygluconokinase, EC 2.7.1.178, 2.7.1.45
   2-Dehydro-3-deoxy-D-gluconate + ATP C10H12N5O13P3 → ADP C10H12N5O10P2 + 2-Dehydro-3-deoxy-D-gluconate 6-phosphate + H+  (cytosol)

100. Phosphoglycolate phosphatase, EC 3.1.3.18
   2-Phosphoglycolate + H2O → Phosphate + Glycolate C2H3O3  (cytosol)

101. Glycolate oxidase
   Glycolate C2H3O3 + Menaquinone 8 → Menaquinol 8 + Glyoxylate  (cytosol)

102. Glycolate oxidase
   2-Demethylmenaquinone 8 + Glycolate C2H3O3 → 2-Demethylmenaquinol 8 + Glyoxylate  (cytosol)

103. Phytase (periplasm)
   6 H2O + Myo-Inositol hexakisphosphate → 6 Phosphate + Myo-Inositol  (periplasm)

104. Phosphopentomutase, EC 5.4.2, 5.4.2.2, 5.4.2.7
   Alpha-D-Ribose 1-phosphate ⇌ Alpha-D-Ribose 5-phosphate  (cytosol)

105. Phosphopentomutase 2 (deoxyribose), EC 5.4.2.7
   2-Deoxy-D-ribose 1-phosphate ⇌ 2-Deoxy-D-ribose 5-phosphate  (cytosol)

106. Deoxyribose-phosphate aldolase, EC 4.1.2.4
   2-Deoxy-D-ribose 5-phosphate → Acetaldehyde + Glyceraldehyde 3-phosphate  (cytosol)

107. Phenylpropanoate Dioxygenase, EC 1.14.12.19
   H+ + Nicotinamide adenine dinucleotide - reduced + O2 + Phenylpropanoate → Cis-3-(3-carboxyethyl)-3,5-cyclohexadiene-1,2-diol + Nicotinamide adenine dinucleotide  (cytosol)

108. 2,3-dihydroxyphenylpropionate dehydrogenase, EC 1.3.1.87
   Cis-3-(3-carboxyethyl)-3,5-cyclohexadiene-1,2-diol + Nicotinamide adenine dinucleotide → H+ + 3-(2,3-Dihydroxyphenyl)propanoate + Nicotinamide adenine dinucleotide - reduced  (cytosol)

109. Ribose 1-phosphokinase
   ATP C10H12N5O13P3 + Alpha-D-Ribose 1-phosphate → ADP C10H12N5O10P2 + H+ + D-Ribose 1,5-bisphosphate  (cytosol)

110. Ribose-1,5-bisphosphokinase, EC 2.7.4.23
   ATP C10H12N5O13P3 + D-Ribose 1,5-bisphosphate → ADP C10H12N5O10P2 + 5-Phospho-alpha-D-ribose 1-diphosphate  (cytosol)

111. Ribose 5-phosphate phosphatase
   H2O + Alpha-D-Ribose 5-phosphate → Phosphate + rib-D  (periplasm)

112. L-rhamnose isomerase, EC 5.3.1.14
   L-Rhamnose ⇌ L-Rhamnulose  (cytosol)

113. L(+)-tartrate dehydratase, EC 4.2.1.32
   tartr-L → H2O + Oxaloacetate  (cytosol)

114. Trehalose-phosphatase, EC 3.1.3.12
   H2O + Alpha,alpha'-Trehalose 6-phosphate → Phosphate + Trehalose  (cytosol)

115. Alpha,alpha-trehalase (periplasm), EC 3.2.1.28
   H2O + Trehalose → 2 glc-D  (periplasm)

116. UDPgalactose pyrophosphohydrolase, EC 3.6.1.45
   H2O + UDPgalactose → UMP C9H11N2O9P + Alpha-D-Galactose 1-phosphate + 2 H+  (periplasm)

117. D-galactose 1-phosphatase, EC 3.1.3.94
   Alpha-D-Galactose 1-phosphate + H2O → Phosphate + D-Galactose  (periplasm)

118. UDPglucose pyrophosphohydrolase, EC 3.6.1.45, 3.6.1.8, 3.6.1.9
   H2O + UDPglucose → UMP C9H11N2O9P + D-Glucose 1-phosphate + 2 H+  (periplasm)

119. UDP-D-glucuronate pyrophosphohydrolase (periplasm)
   H2O + UDP-D-glucuronate → UMP C9H11N2O9P + D-Glucuronate 1-phosphate + 2 H+  (periplasm)

120. Glucuronate 1-phosphate phosphatase (periplasm)
   D-Glucuronate 1-phosphate + H2O → D-Glucuronate + Phosphate  (periplasm)

121. Ureidoglycolate dehydrogenase, EC 1.1.1.154, 1.1.1.350
   Nicotinamide adenine dinucleotide + (-)-Ureidoglycolate → H+ + Oxalureate + Nicotinamide adenine dinucleotide - reduced  (cytosol)

122. Uridine hydrolase, EC 3.2.2.3
   H2O + Uridine → rib-D + Uracil  (cytosol)

123. Xylose isomerase, EC 5.3.1.5
   xyl-D ⇌ xylu-D  (cytosol)

Subsystem: Alternate Carbon Metabolism